One subsystem of BiGGr 562_61711, a genome-scale metabolic model of Escherichia coli (genome 562.61711): 14 reactions and 9 genes.
The model file names no subsystems; reactions are grouped by the subsystem or pathway that their identifiers have in BiGG, VMH, KEGG or MetaCyc, so a group may be only a fragment of its pathway.

1. homoserine O-succinyltransferase, EC 2.3.1.46
   L-homoserine + succinyl-CoA(5-) -> coenzyme A(4-) + O-succinyl-L-homoserinate(1-)  (cytosol)
   Genes: GDFGGECI_02907

2. L-amino acid N-acyltransferase
   acetyl-CoA(4-) + L-methionine <-> N-acetyl-L-methionine(1-) + coenzyme A(4-) + hydron  (cytosol)
   Genes: GDFGGECI_00157

3. O-succinylhomoserine lyase (L-cysteine), EC 2.5.1.48
   L-cysteine zwitterion + O-succinyl-L-homoserinate(1-) -> L-cystathionine + hydron + succinate(2-)  (cytosol)
   Genes: GDFGGECI_02830

4. cystathionine b-lyase, EC 4.4.1.8
   L-cystathionine + H2O -> L-homocysteine zwitterion + ammonium + pyruvate  (cytosol)
   Genes: GDFGGECI_01798 or GDFGGECI_00271

5. homocysteine S-methyltransferase, EC 2.1.1, 2.1.1.10
   (S)-S-adenosyl-L-methionine + L-homocysteine zwitterion -> S-adenosyl-L-homocysteine zwitterion + hydron + L-methionine  (cytosol)
   Genes: GAP

6. S-adenosylhomocysteine nucleosidase, EC 3.2.2.9
   S-adenosyl-L-homocysteine zwitterion + H2O -> adenine + S-(5-deoxy-D-ribos-5-yl)-L-homocysteine  (cytosol)
   Genes: GDFGGECI_03628

7. S-ribosylhomocysteine cleavage enzyme, EC 4.4.1.21
   S-(5-deoxy-D-ribos-5-yl)-L-homocysteine -> (S)-4,5-dihydroxypentane-2,3-dione + L-homocysteine zwitterion  (cytosol)
   Genes: GDFGGECI_01416

8. 4,5-dihydroxy-2,3-pentanedione cyclization (spontaneous)
   (S)-4,5-dihydroxypentane-2,3-dione -> (2R,4S)-2-methyl-2,4-dihydroxydihydrofuran-3-one  (cytosol)
   Genes: none (spontaneous)

9. (2R,4S)-2-methyl-2,3,3,4-tetrahydroxytetrahydrofuran synthesis (spontaneous)
   H2O + (2R,4S)-2-methyl-2,4-dihydroxydihydrofuran-3-one -> (2R,4S)-2-methyltetrahydrofuran-2,3,3,4-tetrol  (cytosol)
   Genes: none (spontaneous)

10. autoinducer-2 kinase
   ATP(4-) + (S)-4,5-dihydroxypentane-2,3-dione -> ADP(3-) + (2S)-2-hydroxy-3,4-diketopentyl phosphate(2-) + hydron  (cytosol)
   Genes: GAP

11. Homocysteine Methyltransferase, EC 2.1.1.10
   L-homocysteine zwitterion + S-methyl-L-methionine -> hydron + 2 L-methionine  (cytosol)
   Genes: GAP

12. methionine adenosyltransferase, EC 2.5.1.6
   ATP(4-) + H2O + L-methionine -> (S)-S-adenosyl-L-methionine + phosphate + diphosphate(3-)  (cytosol)
   Genes: GDFGGECI_01689

13. methionine oxidation (spontaneous)
   hydrogen peroxide + L-methionine -> H2O + L-methionine (S)-S-oxide  (cytosol)
   Genes: none (spontaneous)

14. methionine oxidation 2 (spontaneous)
   hydrogen peroxide + L-methionine -> H2O + L-methionine (R)-S-oxide  (cytosol)
   Genes: none (spontaneous)

Genes: GDFGGECI_02907, GDFGGECI_01416, GDFGGECI_01689, GDFGGECI_03628, GDFGGECI_01798, GDFGGECI_00271, GDFGGECI_02830, GDFGGECI_00157, GAP

Subsystem: Methionine Metabolism